D-Amino acid metabolism - Lactobacillus helveticus R0052
KEGG pathway lhr00470
Organism: Lactobacillus helveticus R0052 (Prokaryotes > Bacteria > Bacilli > Lactobacillus)
Genes are placed on KEGG's reference pathway by orthology. The organism may not use every step.
Class: Metabolism > Metabolism of other amino acids

## Reactions
  L-Alanine <=> D-Alanine (R00401, EC 5.1.1.1). Catalysed by alanine racemase: alr (R0052_01465).
  D-Alanine => D-Alanyl-D-alanine. ATP + 2 D-Alanine <=> ADP + Orthophosphate + D-Alanyl-D-alanine (R01150, EC 6.3.2.4). Catalysed by D-alanine-D-alanine ligase: ddl (R0052_00795).
  D-Alanine => O-D-Alanyl-poly(ribitol phosphate). ATP + D-Alanine + Poly(ribitol phosphate) <=> AMP + Diphosphate + O-D-Alanyl-poly(ribitol phosphate) (R02718, EC 6.1.1.13). Catalysed by D-alanine--poly(phosphoribitol) ligase subunit 1: R0052_11655; D-alanine--poly(phosphoribitol) ligase subunit 2: R0052_11645.
  L-Aspartate <=> D-Aspartate (R00491, EC 5.1.1.13). Catalysed by aspartate racemase: R0052_10590.
  D-Glutamine => D-Glutamate. D-Glutamine + H2O <=> D-Glutamate + Ammonia (R01579, EC 3.5.1.2). Catalysed by phosphoribosylformylglycinamidine synthase subunit PurQ / glutaminase: R0052_03260.
  D-Glutamate => UDP-N-acetylmuramoyl-L-alanyl-D-glutamate. ATP + UDP-N-acetylmuramoyl-L-alanine + D-Glutamate <=> ADP + Orthophosphate + UDP-N-acetylmuramoyl-L-alanyl-D-glutamate (R02783, EC 6.3.2.9). Catalysed by UDP-N-acetylmuramoylalanine--D-glutamate ligase: murD (R0052_07650).
  L-Glutamate <=> D-Glutamate (R00260, EC 5.1.1.3). Catalysed by glutamate racemase: R0052_02555.
  LL-2,6-Diaminoheptanedioate <=> meso-2,6-Diaminoheptanedioate (R02735, EC 5.1.1.7). Catalysed by diaminopimelate epimerase: dapF (R0052_07410).
  meso-2,6-Diaminoheptanedioate => L-Lysine. meso-2,6-Diaminoheptanedioate <=> L-Lysine + CO2 (R00451, EC 4.1.1.20). Catalysed by diaminopimelate decarboxylase: R0052_07400.
